KBase model GCF_000513295.1: Reactions with no subsystem (part 1 of 2)
Organism: Magnetospirillum gryphiswaldense MSR-1 v2
206 reactions and 201 genes.

- ATP + CoA + fa6 => PPi + AMP + fa6coa in the cytosol. FACOAL160(ISO) (EC 6.2.1.3), encoded by MGMSR_RS01010 and MGMSR_RS20485 and MGMSR_RS20440 and MGMSR_RS07530 and MGMSR_RS01035 and MGMSR_RS07710.
- fa6coa + 1-isohexadecanoyl-sn-glycerol 3-phosphate => CoA + H+ + 1,2-diisohexadecanoyl-sn-glycerol 3-phosphate in the cytosol. isohexadecanoyl-1-acylglycerol-3-phosphate O-acyltransferase (EC 2.3.1.51), encoded by MGMSR_RS18850 and MGMSR_RS15170.
- CTP + 1,2-diisohexadecanoyl-sn-glycerol 3-phosphate <=> PPi + H+ + CDP-1,2-diisohexadecanoylglycerol in the cytosol. isohexadecanoyl-phosphatidate cytidylyltransferase (EC 2.7.7.41), encoded by MGMSR_RS05835.
- L-Serine + CDP-1,2-diisohexadecanoylglycerol => CMP + 2 H+ + Diisohexadecanoylphosphatidylserine in the cytosol. isohexadecanoyl-CDPdiacylglycerol-serine O-phosphatidyltransferase (EC 2.7.8.8), encoded by MGMSR_RS19910.
- 2 H+ + Diisohexadecanoylphosphatidylserine <=> CO2 + Diisohexadecanoylphosphatidylethanolamine in the cytosol. isohexadecanoyl-phosphatidylserine decarboxylase (EC 4.1.1.65), encoded by MGMSR_RS02215 and MGMSR_RS19905.
- Glycerol-3-phosphate + CDP-1,2-diisohexadecanoylglycerol <=> CMP + Diisohexadecanoylphosphatidylglycerophosphate in the cytosol. isohexadecanoyl-CDPdiacylglycerol:sn-glycerol-3-phosphate 3-phosphatidyltransferase (EC 2.7.8.5), encoded by MGMSR_RS13545.
- H2O + Diisohexadecanoylphosphatidylglycerophosphate => Phosphate + H+ + Diisohexadecanoylphosphatidylglycerol in the cytosol. isohexadecanoyl-Phosphatidylglycerophosphate phosphohydrolase (EC 3.1.3.27), encoded by MGMSR_RS04960.
- Glycerol-3-phosphate + fa6coa => CoA + 1-isohexadecanoyl-sn-glycerol 3-phosphate in the cytosol. isohexadecanoyl-glycerol-3-phosphate O-acyltransferase (EC 2.3.1.15), encoded by MGMSR_RS01470 and MGMSR_RS05625.
- CoA + 2 H+ + 14-methyl-pentadecanoyl-ACP <=> fa6coa + ACP in the cytosol. 14-methyl-pentadecanoyl-ACP:[acyl-carrier-protein] transferase (EC 2.3.1.0), encoded by MGMSR_RS07930 and MGMSR_RS07970 and MGMSR_RS07235.
- CoA + Myristoyl-ACP <=> Myristoyl-CoA + ACP in the cytosol. [Acyl-carrier-protein] acetyltransferase, encoded by MGMSR_RS07930 and MGMSR_RS07970 and MGMSR_RS07235.
- Glycerol-3-phosphate + Myristoyl-CoA => CoA + 1-tetradecanoyl-sn-glycerol 3-phosphate in the cytosol. myristoyl-glycerol-3-phosphate O-acyltransferase (EC 2.3.1.15), encoded by MGMSR_RS01470 and MGMSR_RS05625.
- H+ + Myristoyl-CoA + 1-tetradecanoyl-sn-glycerol 3-phosphate => CoA + 1,2-ditetradecanoyl-sn-glycerol 3-phosphate in the cytosol. myristoyl-1-acylglycerol-3-phosphate O-acyltransferase (EC 2.3.1.51), encoded by MGMSR_RS18850 and MGMSR_RS15170.
- CoA + H+ + Octodecanoyl-ACP <=> strcoa + ACP in the cytosol. stearyl-ACP:[acyl-carrier-protein] transferase (EC 2.3.1.3), encoded by MGMSR_RS07930 and MGMSR_RS07970 and MGMSR_RS07235.
- H+ + strcoa + 1-octadecanoyl-sn-glycerol 3-phosphate => CoA + 1,2-dioctadecanoyl-sn-glycerol 3-phosphate in the cytosol. stearoyl-1-acylglycerol-3-phosphate O-acyltransferase (EC 2.3.1.51), encoded by MGMSR_RS18850 and MGMSR_RS15170.
- CoA + 2 H+ + 13-methyl-tetra-decanoyl-ACP <=> fa3coa + ACP in the cytosol. 13-methyl-tetra-decanoyl-ACP:[acyl-carrier-protein] transferase (EC 2.3.1.0), encoded by MGMSR_RS07930 and MGMSR_RS07970 and MGMSR_RS07235.
- Glycerol-3-phosphate + fa3coa => CoA + 1-isopentadecanoyl-sn-glycerol 3-phosphate in the cytosol. isopentadecanoyl-glycerol-3-phosphate O-acyltransferase (EC 2.3.1.15), encoded by MGMSR_RS01470 and MGMSR_RS05625.
- fa3coa + 1-isopentadecanoyl-sn-glycerol 3-phosphate => CoA + H+ + 1,2-diisopentadecanoyl-sn-glycerol 3-phosphate in the cytosol. isopentadecanoyl-1-acylglycerol-3-phosphate O-acyltransferase (EC 2.3.1.51), encoded by MGMSR_RS18850 and MGMSR_RS15170.
- CTP + 1,2-diisopentadecanoyl-sn-glycerol 3-phosphate <=> PPi + H+ + CDP-1,2-diisopentadecanoylglycerol in the cytosol. isopentadecanoyl-phosphatidate cytidylyltransferase (EC 2.7.7.41), encoded by MGMSR_RS05835.
- Glycerol-3-phosphate + CDP-1,2-diisopentadecanoylglycerol <=> CMP + Diisopentadecanoylphosphatidylglycerophosphate in the cytosol. isopentadecanoyl-CDPdiacylglycerol:sn-glycerol-3-phosphate 3-phosphatidyltransferase (EC 2.7.8.5), encoded by MGMSR_RS13545.
- H2O + Diisopentadecanoylphosphatidylglycerophosphate => Phosphate + H+ + Diisopentadecanoylphosphatidylglycerol in the cytosol. isopentadecanoyl-Phosphatidylglycerophosphate phosphohydrolase (EC 3.1.3.27), encoded by MGMSR_RS04960.
- L-Serine + CDP-1,2-diisopentadecanoylglycerol => CMP + 2 H+ + Diisopentadecanoylphosphatidylserine in the cytosol. isopentadecanoyl-CDPdiacylglycerol-serine O-phosphatidyltransferase (EC 2.7.8.8), encoded by MGMSR_RS19910.
- 2 H+ + Diisopentadecanoylphosphatidylserine <=> CO2 + Diisopentadecanoylphosphatidylethanolamine in the cytosol. isopentadecanoyl-phosphatidylserine decarboxylase (EC 4.1.1.65), encoded by MGMSR_RS02215 and MGMSR_RS19905.
- 2-Methylbutyryl-CoA + ACP <=> CoA + H+ + 2-methylbutyryl-ACP in the cytosol. 2-methylbutanoyl-CoA:[acyl-carrier-protein] transferase (EC 2.3.1.0), encoded by MGMSR_RS07930 and MGMSR_RS07970 and MGMSR_RS07235.
- Malonyl-acyl-carrierprotein- + 2-methylbutyryl-ACP => CO2 + ACP + 4-methyl-3-oxo-hexanoyl-ACP in the cytosol. 4-methyl-3-oxo-hexanoyl-ACP:malonyl-[acyl-carrier-protein] C-acyltransferase (decarboxylating) (EC 2.3.1.0), encoded by MGMSR_RS08000 and MGMSR_RS07945 and MGMSR_RS05620 and MGMSR_RS07220.
- Isobutyryl-CoA + ACP <=> CoA + H+ + isobutyryl-ACP in the cytosol. 2-methylpropionyl-CoA:[acyl-carrier-protein] transferase (EC 2.3.1.0), encoded by MGMSR_RS07930 and MGMSR_RS07970 and MGMSR_RS07235.
- Malonyl-acyl-carrierprotein- + isobutyryl-ACP => CO2 + ACP + 4-methyl-3-oxo-pentanoyl-ACP in the cytosol. 2-methylpropionyl-ACP:malonyl-[acyl-carrier-protein] C-acyltransferase (decarboxylating) (EC 2.3.1.0), encoded by MGMSR_RS07220 and MGMSR_RS07945 and MGMSR_RS08000 and MGMSR_RS05620.
- CoA + 2 H+ + 14-methyl-hexa-decanoyl-ACP <=> fa12coa + ACP in the cytosol. 14-methyl-hexa-decanoyl-ACP:[acyl-carrier-protein] transferase (EC 2.3.1.0), encoded by MGMSR_RS07930 and MGMSR_RS07970 and MGMSR_RS07235.
- fa12coa + 1-anteisoheptadecanoyl-sn-glycerol 3-phosphate => CoA + H+ + 1,2-dianteisoheptadecanoyl-sn-glycerol 3-phosphate in the cytosol. anteisoheptadecanoyl-1-acylglycerol-3-phosphate O-acyltransferase (EC 2.3.1.51), encoded by MGMSR_RS18850 and MGMSR_RS15170.
- CTP + 1,2-dianteisoheptadecanoyl-sn-glycerol 3-phosphate <=> PPi + H+ + CDP-1,2-dianteisoheptadecanoylglycerol in the cytosol. anteisoheptadecanoyl-phosphatidate cytidylyltransferase (EC 2.7.7.41), encoded by MGMSR_RS05835.
- L-Serine + CDP-1,2-dianteisoheptadecanoylglycerol => CMP + 2 H+ + Dianteisoheptadecanoylphosphatidylserine in the cytosol. anteisoheptadecanoyl-CDPdiacylglycerol-serine O-phosphatidyltransferase (EC 2.7.8.8), encoded by MGMSR_RS19910.
- 2 H+ + Dianteisoheptadecanoylphosphatidylserine <=> CO2 + Dianteisoheptadecanoylphosphatidylethanolamine in the cytosol. anteisoheptadecanoyl-phosphatidylserine decarboxylase (EC 4.1.1.65), encoded by MGMSR_RS02215 and MGMSR_RS19905.
- 35.5403 H2O + 40.1102 ATP + 0.00309647 NAD + 0.00309647 NADP + 0.00309647 CoA + 0.00309647 FAD + 0.00309647 Pyridoxal phosphate + 0.00309647 S-Adenosyl-L-methionine + 0.219088 L-Glutamate + 0.00309647 Heme + 0.00309647 Mn2+ + 0.50987 Glycine + 0.00309647 Zn2+ + 0.427934 L-Alanine + 0.135407 GTP + 0.285438 L-Lysine + 0.200831 L-Aspartate + 0.00309647 GSH + 0.00309647 Sulfate + 0.246697 L-Arginine + 0.0841036 CTP + 0.219088 L-Glutamine + 0.179456 L-Serine + 0.00309647 TPP + 0.00309647 Cu2+ + 0.127801 L-Methionine + 0.0908319 UTP + 0.00309647 Ca2+ + 0.0472019 L-Tryptophan + 0.154519 L-Phenylalanine + 0.120677 L-Tyrosine + 0.0761465 L-Cysteine + 0.00309647 Tetrahydrofolate + 0.00309647 Cl- + 0.375389 L-Leucine + 0.0117576 dATP + 0.00309647 Putrescine + 0.0792636 L-Histidine + 0.184355 L-Proline + 0.200831 L-Asparagine + 0.00309647 Co2+ + 0.352233 L-Valine + 0.211073 L-Threonine + 0.00309647 Calomide + 0.00309647 10-Formyltetrahydrofolate + 0.00309647 K+ + 0.00309647 Riboflavin + 0.0202794 dGTP + 0.00309647 Mg + 0.00309647 Spermidine + 0.241799 L-Isoleucine + 0.00309647 5-Methyltetrahydrofolate + 0.0202794 dCTP + 0.0117576 TTP + 0.00309647 Siroheme + 0.0250106 Bactoprenyl diphosphate + 0.00309647 Fe2+ + 0.00309647 fe3 + 0.00309647 ACP + 0.00309647 2-Demethylmenaquinone 8 + 0.0250106 core oligosaccharide lipid A + 0.00309647 Menaquinone 8 + 0.010648 phosphatidylethanolamine dioctadecanoyl + 0.010648 Phosphatidylglycerol dioctadecanoyl + 0.00309647 Ubiquinone-8 + 0.0250106 Peptidoglycan polymer (n subunits) + 0.010648 Diisoheptadecanoylphosphatidylethanolamine + 0.010648 Dianteisoheptadecanoylphosphatidylethanolamine + 0.010648 Diisoheptadecanoylphosphatidylglycerol + 0.010648 Dianteisoheptadecanoylphosphatidylglycerol + 0.010648 Stearoylcardiolipin (B. subtilis) + 0.010648 Isoheptadecanoylcardiolipin (B. subtilis) + 0.010648 Anteisoheptadecanoylcardiolipin (B. subtilis) + Protein biosynthesis + DNA replication + RNA transcription => 40 ADP + 39.9969 Phosphate + 0.484592 PPi + 40 H+ + 0.00309647 Dimethylbenzimidazole + 0.00309647 Cobinamide + Biomass + 0.00309647 apo-ACP + 0.0250106 Peptidoglycan polymer (n-1 subunits) in the cytosol. GramNegativeBiomass auto biomass, no gene assigned.
- Undecaprenyl-diphospho-N-acetylmuramoyl--N-acetylglucosamine-L-ala-D-glu-meso-2-6-diaminopimeloyl-D-ala-D-ala + Peptidoglycan polymer (n-1 subunits) <=> Bactoprenyl diphosphate + Peptidoglycan polymer (n subunits) in the cytosol. Peptidoglycan subunit synthesis, encoded by MGMSR_RS15575 and MGMSR_RS17125 and MGMSR_RS03885.
- Glycerol-3-phosphate + CDP-1,2-dianteisoheptadecanoylglycerol <=> CMP + Dianteisoheptadecanoylphosphatidylglycerophosphate in the cytosol. anteisoheptadecanoyl-CDPdiacylglycerol:sn-glycerol-3-phosphate 3-phosphatidyltransferase (EC 2.7.8.5), encoded by MGMSR_RS13545.
- H2O + Dianteisoheptadecanoylphosphatidylglycerophosphate => Phosphate + H+ + Dianteisoheptadecanoylphosphatidylglycerol in the cytosol. anteisoheptadecanoyl-Phosphatidylglycerophosphate phosphohydrolase (EC 3.1.3.27), encoded by MGMSR_RS04960.
- 2 Dianteisoheptadecanoylphosphatidylglycerol => Glycerol + Anteisoheptadecanoylcardiolipin (B. subtilis) in the cytosol. anteisoheptadecanoyl-cardiolipin synthase, no gene assigned.
- Glycerol-3-phosphate + fa12coa => CoA + 1-anteisoheptadecanoyl-sn-glycerol 3-phosphate in the cytosol. anteisoheptadecanoyl-glycerol-3-phosphate O-acyltransferase (EC 2.3.1.15), encoded by MGMSR_RS01470 and MGMSR_RS05625.
- CoA + 2 H+ + 12-methyl-tetra-decanoyl-ACP <=> fa4coa + ACP in the cytosol. 12-methyl-tetra-decanoyl-ACP:[acyl-carrier-protein] transferase (EC 2.3.1.0), encoded by MGMSR_RS07930 and MGMSR_RS07970 and MGMSR_RS07235.
- Glycerol-3-phosphate + fa4coa => CoA + 1-anteisopentadecanoyl-sn-glycerol 3-phosphate in the cytosol. anteisopentadecanoyl-glycerol-3-phosphate O-acyltransferase (EC 2.3.1.15), encoded by MGMSR_RS01470 and MGMSR_RS05625.
- fa4coa + 1-anteisopentadecanoyl-sn-glycerol 3-phosphate => CoA + H+ + 1,2-dianteisopentadecanoyl-sn-glycerol 3-phosphate in the cytosol. anteisopentadecanoyl-1-acylglycerol-3-phosphate O-acyltransferase (EC 2.3.1.51), encoded by MGMSR_RS18850 and MGMSR_RS15170.
- CTP + 1,2-dianteisopentadecanoyl-sn-glycerol 3-phosphate <=> PPi + H+ + CDP-1,2-dianteisopentadecanoylglycerol in the cytosol. anteisopentadecanoyl-phosphatidate cytidylyltransferase (EC 2.7.7.41), encoded by MGMSR_RS05835.
- L-Serine + CDP-1,2-dianteisopentadecanoylglycerol => CMP + 2 H+ + Dianteisopentadecanoylphosphatidylserine in the cytosol. anteisopentadecanoyl-CDPdiacylglycerol-serine O-phosphatidyltransferase (EC 2.7.8.8), encoded by MGMSR_RS19910.
- 2 H+ + Dianteisopentadecanoylphosphatidylserine <=> CO2 + Dianteisopentadecanoylphosphatidylethanolamine in the cytosol. anteisopentadecanoyl-phosphatidylserine decarboxylase (EC 4.1.1.65), encoded by MGMSR_RS02215 and MGMSR_RS19905.
- Glycerol-3-phosphate + CDP-1,2-dianteisopentadecanoylglycerol <=> CMP + Dianteisopentadecanoylphosphatidylglycerophosphate in the cytosol. anteisopentadecanoyl-CDPdiacylglycerol:sn-glycerol-3-phosphate 3-phosphatidyltransferase (EC 2.7.8.5), encoded by MGMSR_RS13545.
- H2O + Dianteisopentadecanoylphosphatidylglycerophosphate => Phosphate + H+ + Dianteisopentadecanoylphosphatidylglycerol in the cytosol. anteisopentadecanoyl-Phosphatidylglycerophosphate phosphohydrolase (EC 3.1.3.27), encoded by MGMSR_RS04960.
- CoA + 2 H+ + 12-methyl-tridecanoyl-ACP <=> fa1coa + ACP in the cytosol. 12-methyl-tridecanoyl-ACP:[acyl-carrier-protein] transferase (EC 2.3.1.0), encoded by MGMSR_RS07930 and MGMSR_RS07970 and MGMSR_RS07235.
- fa1coa + 1-isotetradecanoyl-sn-glycerol 3-phosphate => CoA + H+ + 1,2-diisotetradecanoyl-sn-glycerol 3-phosphate in the cytosol. isotetradecanoyl-1-acylglycerol-3-phosphate O-acyltransferase (EC 2.3.1.51), encoded by MGMSR_RS18850 and MGMSR_RS15170.
- CTP + 1,2-diisotetradecanoyl-sn-glycerol 3-phosphate <=> PPi + H+ + CDP-1,2-diisotetradecanoylglycerol in the cytosol. isotetradecanoyl-phosphatidate cytidylyltransferase (EC 2.7.7.41), encoded by MGMSR_RS05835.
- L-Serine + CDP-1,2-diisotetradecanoylglycerol => CMP + 2 H+ + Diisotetradecanoylphosphatidylserine in the cytosol. isotetradecanoyl-CDPdiacylglycerol-serine O-phosphatidyltransferase (EC 2.7.8.8), encoded by MGMSR_RS19910.
- 2 H+ + Diisotetradecanoylphosphatidylserine <=> CO2 + Diisotetradecanoylphosphatidylethanolamine in the cytosol. isotetradecanoyl-phosphatidylserine decarboxylase (EC 4.1.1.65), encoded by MGMSR_RS02215 and MGMSR_RS19905.
- Glycerol-3-phosphate + CDP-1,2-diisotetradecanoylglycerol <=> CMP + Diisotetradecanoylphosphatidylglycerophosphate in the cytosol. isotetradecanoyl-CDPdiacylglycerol:sn-glycerol-3-phosphate 3-phosphatidyltransferase (EC 2.7.8.5), encoded by MGMSR_RS13545.
- H2O + Diisotetradecanoylphosphatidylglycerophosphate => Phosphate + H+ + Diisotetradecanoylphosphatidylglycerol in the cytosol. isotetradecanoyl-Phosphatidylglycerophosphate phosphohydrolase (EC 3.1.3.27), encoded by MGMSR_RS04960.
- Glycerol-3-phosphate + fa1coa => CoA + 1-isotetradecanoyl-sn-glycerol 3-phosphate in the cytosol. isotetradecanoyl-glycerol-3-phosphate O-acyltransferase (EC 2.3.1.15), encoded by MGMSR_RS01470 and MGMSR_RS05625.
- CoA + 2 H+ + 15-methyl-hexa-decanoyl-ACP <=> fa11coa + ACP in the cytosol. 15-methyl-hexa-decanoyl-ACP:[acyl-carrier-protein] transferase (EC 2.3.1.0), encoded by MGMSR_RS07930 and MGMSR_RS07970 and MGMSR_RS07235.
- Glycerol-3-phosphate + fa11coa => CoA + 1-isoheptadecanoyl-sn-glycerol 3-phosphate in the cytosol. isoheptadecanoyl-glycerol-3-phosphate O-acyltransferase (EC 2.3.1.15), encoded by MGMSR_RS01470 and MGMSR_RS05625.
- fa11coa + 1-isoheptadecanoyl-sn-glycerol 3-phosphate => CoA + H+ + 1,2-diisoheptadecanoyl-sn-glycerol 3-phosphate in the cytosol. isoheptadecanoyl-1-acylglycerol-3-phosphate O-acyltransferase (EC 2.3.1.51), encoded by MGMSR_RS18850 and MGMSR_RS15170.
- CTP + 1,2-diisoheptadecanoyl-sn-glycerol 3-phosphate <=> PPi + H+ + CDP-1,2-diisoheptadecanoylglycerol in the cytosol. isoheptadecanoyl-phosphatidate cytidylyltransferase (EC 2.7.7.41), encoded by MGMSR_RS05835.
- L-Serine + CDP-1,2-diisoheptadecanoylglycerol => CMP + 2 H+ + Diisoheptadecanoylphosphatidylserine in the cytosol. isoheptadecanoyl-CDPdiacylglycerol-serine O-phosphatidyltransferase (EC 2.7.8.8), encoded by MGMSR_RS19910.
- 2 H+ + Diisoheptadecanoylphosphatidylserine <=> CO2 + Diisoheptadecanoylphosphatidylethanolamine in the cytosol. isoheptadecanoyl-phosphatidylserine decarboxylase (EC 4.1.1.65), encoded by MGMSR_RS02215 and MGMSR_RS19905.
- Glycerol-3-phosphate + CDP-1,2-diisoheptadecanoylglycerol <=> CMP + Diisoheptadecanoylphosphatidylglycerophosphate in the cytosol. isoheptadecanoyl-CDPdiacylglycerol:sn-glycerol-3-phosphate 3-phosphatidyltransferase (EC 2.7.8.5), encoded by MGMSR_RS13545.
- H2O + Diisoheptadecanoylphosphatidylglycerophosphate => Phosphate + H+ + Diisoheptadecanoylphosphatidylglycerol in the cytosol. isoheptadecanoyl-Phosphatidylglycerophosphate phosphohydrolase (EC 3.1.3.27), encoded by MGMSR_RS04960.
- 2 Diisoheptadecanoylphosphatidylglycerol => Glycerol + Isoheptadecanoylcardiolipin (B. subtilis) in the cytosol. isoheptadecanoyl-cardiolipin synthase, no gene assigned.
- Isovaleryl-CoA + ACP <=> CoA + H+ + isovaleryl-ACP in the cytosol. 3-methylbutanoyl-CoA:[acyl-carrier-protein] transferase (EC 2.3.1.0), encoded by MGMSR_RS07930 and MGMSR_RS07970 and MGMSR_RS07235.
- Malonyl-acyl-carrierprotein- + isovaleryl-ACP => CO2 + ACP + 5-methyl-3-oxo-hexanoyl-ACP in the cytosol. 3-methylbutanoyl-ACP:malonyl-[acyl-carrier-protein] C-acyltransferase (decarboxylating) (EC 2.3.1.0), encoded by MGMSR_RS08000 and MGMSR_RS07945 and MGMSR_RS05620 and MGMSR_RS07220.
- NADPH + H+ + 5-methyl-3-oxo-hexanoyl-ACP <=> NADP + 5-methyl-3-hydroxy-hexanoyl-ACP in the cytosol. 5-methyl-3-oxo-hexanoyl-ACP:NADP+ oxidoreductase (EC 1.1.1.0), encoded by MGMSR_RS01910 and MGMSR_RS16540 and MGMSR_RS07320 and MGMSR_RS20425 and MGMSR_RS12020 and MGMSR_RS20420 and MGMSR_RS07230.
- 5-methyl-3-hydroxy-hexanoyl-ACP => H2O + 5-methyl-trans-hex-2-enoyl-ACP in the cytosol. 5-methyl-3-hydroxy-hexanoyl-ACP hydro-lyase (EC 4.2.1.0), no gene assigned.
- NADH + H+ + 5-methyl-trans-hex-2-enoyl-ACP => NAD + 5-methyl-hexanoyl-ACP in the cytosol. 5-methyl-trans-hex-2-enoyl-ACP:NAD+ oxidoreductase (A-specific) (EC 1.3.1.0), encoded by MGMSR_RS20585 and MGMSR_RS17230.
- Malonyl-acyl-carrierprotein- + 5-methyl-hexanoyl-ACP => CO2 + ACP + 7-methyl-3-oxo-octanoyl-ACP in the cytosol. 5-methyl-hexanoyl-ACP:malonyl-[acyl-carrier-protein] C-acyltransferase (decarboxylating) (EC 2.3.1.0), encoded by MGMSR_RS08000 and MGMSR_RS07945 and MGMSR_RS05620 and MGMSR_RS07220.
- NADPH + H+ + 7-methyl-3-oxo-octanoyl-ACP <=> NADP + 7-methyl-3-hydroxy-octanoyl-ACP in the cytosol. 7-methyl-3-oxo-octanoyl-ACP:NADP+ oxidoreductase (EC 1.1.1.0), encoded by MGMSR_RS01910 and MGMSR_RS16540 and MGMSR_RS07320 and MGMSR_RS20425 and MGMSR_RS12020 and MGMSR_RS20420 and MGMSR_RS07230.
- 7-methyl-3-hydroxy-octanoyl-ACP => H2O + 7-methyl-trans-oct-2-enoyl-ACP in the cytosol. 7-methyl-3-hydroxy-octanoyl-ACP hydro-lyase (EC 4.2.1.0), no gene assigned.
- NADH + H+ + 7-methyl-trans-oct-2-enoyl-ACP => NAD + 7-methyl-octanoyl-ACP in the cytosol. 7-methyl-trans-oct-2-enoyl-ACP:NAD+ oxidoreductase (A-specific) (EC 1.3.1.0), encoded by MGMSR_RS20585 and MGMSR_RS17230.
- Malonyl-acyl-carrierprotein- + 7-methyl-octanoyl-ACP => CO2 + ACP + 9-methyl-3-oxo-decanoyl-ACP in the cytosol. 7-methyl-octanoyl-ACP:malonyl-[acyl-carrier-protein] C-acyltransferase (decarboxylating) (EC 2.3.1.0), encoded by MGMSR_RS08000 and MGMSR_RS07945 and MGMSR_RS05620 and MGMSR_RS07220.
- NADPH + H+ + 9-methyl-3-oxo-decanoyl-ACP <=> NADP + 9-methyl-3-hydroxy-decanoyl-ACP in the cytosol. 9-methyl-3-oxo-decanoyl-ACP:NADP+ oxidoreductase (EC 1.1.1.0), encoded by MGMSR_RS01910 and MGMSR_RS16540 and MGMSR_RS07320 and MGMSR_RS20425 and MGMSR_RS12020 and MGMSR_RS20420 and MGMSR_RS07230.
- 9-methyl-3-hydroxy-decanoyl-ACP => H2O + 9-methyl-trans-dec-2-enoyl-ACP in the cytosol. 9-methyl-3-hydroxy-decanoyl-ACP hydro-lyase (EC 4.2.1.0), no gene assigned.
- NADH + H+ + 9-methyl-trans-dec-2-enoyl-ACP => NAD + 9-methyl-decanoyl-ACP in the cytosol. 9-methyl-trans-dec-2-enoyl-ACP:NAD+ oxidoreductase (A-specific) (EC 1.3.1.0), encoded by MGMSR_RS20585 and MGMSR_RS17230.
- Malonyl-acyl-carrierprotein- + 9-methyl-decanoyl-ACP => CO2 + ACP + 11-methyl-3-oxo-dodecanoyl-ACP in the cytosol. 9-methyl-decanoyl-ACP:malonyl-[acyl-carrier-protein] C-acyltransferase (decarboxylating) (EC 2.3.1.0), encoded by MGMSR_RS08000 and MGMSR_RS07945 and MGMSR_RS05620 and MGMSR_RS07220.
- NADPH + H+ + 11-methyl-3-oxo-dodecanoyl-ACP <=> NADP + 11-methyl-3-hydroxy-dodecanoyl-ACP in the cytosol. 11-methyl-3-oxo-dodecanoyl-ACP:NADP+ oxidoreductase (EC 1.1.1.0), encoded by MGMSR_RS01910 and MGMSR_RS16540 and MGMSR_RS07320 and MGMSR_RS20425 and MGMSR_RS12020 and MGMSR_RS20420 and MGMSR_RS07230.
- 11-methyl-3-hydroxy-dodecanoyl-ACP => H2O + 11-methyl-trans-dodec-2-enoyl-ACP in the cytosol. 11-methyl-3-hydroxy-dodecanoyl-ACP hydro-lyase (EC 4.2.1.0), no gene assigned.
- NADH + H+ + 11-methyl-trans-dodec-2-enoyl-ACP => NAD + 11-methyl-dodecanoyl-ACP in the cytosol. 11-methyl-trans-dodec-2-enoyl-ACP:NAD+ oxidoreductase (A-specific) (EC 1.3.1.0), encoded by MGMSR_RS20585 and MGMSR_RS17230.
- Malonyl-acyl-carrierprotein- + 11-methyl-dodecanoyl-ACP => CO2 + ACP + 13-methyl-3-oxo-tetra-decanoyl-ACP in the cytosol. 11-methyl-dodecanoyl-ACP:malonyl-[acyl-carrier-protein] C-acyltransferase (decarboxylating) (EC 2.3.1.0), encoded by MGMSR_RS07220 and MGMSR_RS07945 and MGMSR_RS05620 and MGMSR_RS08000.
- NADPH + H+ + 13-methyl-3-oxo-tetra-decanoyl-ACP <=> NADP + 13-methyl-3-hydroxy-tetra-decanoyl-ACP in the cytosol. 13-methyl-3-oxo-tetra-decanoyl-ACP:NADP+ oxidoreductase (EC 1.1.1.0), encoded by MGMSR_RS01910 and MGMSR_RS16540 and MGMSR_RS07320 and MGMSR_RS20425 and MGMSR_RS12020 and MGMSR_RS20420 and MGMSR_RS07230.
- 13-methyl-3-hydroxy-tetra-decanoyl-ACP => H2O + 13-methyl-trans-tetra-dec-2-enoyl-ACP in the cytosol. 13-methyl-3-hydroxy-tetra-decanoyl-ACP hydro-lyase (EC 4.2.1.0), no gene assigned.
- NADH + H+ + 13-methyl-trans-tetra-dec-2-enoyl-ACP => NAD + 13-methyl-tetra-decanoyl-ACP in the cytosol. 13-methyl-trans-tetra-dec-2-enoyl-ACP:NAD+ oxidoreductase (A-specific) (EC 1.3.1.0), encoded by MGMSR_RS20585 and MGMSR_RS17230.
- Malonyl-acyl-carrierprotein- + 13-methyl-tetra-decanoyl-ACP => CO2 + ACP + 15-methyl-3-oxo-hexa-decanoyl-ACP in the cytosol. 13-methyl-tetra-decanoyl-ACP:malonyl-[acyl-carrier-protein] C-acyltransferase (decarboxylating) (EC 2.3.1.0), encoded by MGMSR_RS08000 and MGMSR_RS07945 and MGMSR_RS05620 and MGMSR_RS07220.
- NADPH + H+ + 15-methyl-3-oxo-hexa-decanoyl-ACP <=> NADP + 15-methyl-3-hydroxy-hexa-decanoyl-ACP in the cytosol. 15-methyl-3-oxo-hexa-decanoyl-ACP:NADP+ oxidoreductase (EC 1.1.1.0), encoded by MGMSR_RS01910 and MGMSR_RS16540 and MGMSR_RS07320 and MGMSR_RS20425 and MGMSR_RS12020 and MGMSR_RS20420 and MGMSR_RS07230.
- 15-methyl-3-hydroxy-hexa-decanoyl-ACP => H2O + 15-methyl-trans-hexa-dec-2-enoyl-ACP in the cytosol. 15-methyl-3-hydroxy-hexa-decanoyl-ACP hydro-lyase (EC 4.2.1.0), no gene assigned.
- NADH + H+ + 15-methyl-trans-hexa-dec-2-enoyl-ACP => NAD + 15-methyl-hexa-decanoyl-ACP in the cytosol. 15-methyl-trans-hexa-dec-2-enoyl-ACP:NAD+ oxidoreductase (A-specific) (EC 1.3.1.0), encoded by MGMSR_RS20585 and MGMSR_RS17230.
- NADPH + H+ + 4-methyl-3-oxo-pentanoyl-ACP <=> NADP + 4-methyl-3-hydroxy-pentanoyl-ACP in the cytosol. 4-methyl-3-oxo-pentanoyl-ACP:NADP+ oxidoreductase (EC 1.1.1.0), encoded by MGMSR_RS01910 and MGMSR_RS16540 and MGMSR_RS07320 and MGMSR_RS20425 and MGMSR_RS12020 and MGMSR_RS20420 and MGMSR_RS07230.
- NADPH + H+ + 4-methyl-3-oxo-hexanoyl-ACP <=> NADP + 4-methyl-3-hydroxy-hexanoyl-ACP in the cytosol. 4-methyl-3-oxo-hexanoyl-ACP:NADP+ oxidoreductase (EC 1.1.1.0), encoded by MGMSR_RS01910 and MGMSR_RS16540 and MGMSR_RS07320 and MGMSR_RS20425 and MGMSR_RS12020 and MGMSR_RS20420 and MGMSR_RS07230.
- 4-methyl-3-hydroxy-hexanoyl-ACP => H2O + 4-methyl-trans-hex-2-enoyl-ACP in the cytosol. 4-methyl-3-hydroxy-hexanoyl-ACP hydro-lyase (EC 4.2.1.0), no gene assigned.
- NADH + H+ + 4-methyl-trans-hex-2-enoyl-ACP => NAD + 4-methyl-hexanoyl-ACP in the cytosol. 4-methyl-trans-hex-2-enoyl-ACP:NAD+ oxidoreductase (A-specific) (EC 1.3.1.0), encoded by MGMSR_RS20585 and MGMSR_RS17230.
- Malonyl-acyl-carrierprotein- + 4-methyl-hexanoyl-ACP => CO2 + ACP + 6-methyl-3-oxo-octanoyl-ACP in the cytosol. 4-methyl-hexanoyl-ACP:malonyl-[acyl-carrier-protein] C-acyltransferase (decarboxylating) (EC 2.3.1.0), encoded by MGMSR_RS07220 and MGMSR_RS07945 and MGMSR_RS05620 and MGMSR_RS08000.
- NADPH + H+ + 6-methyl-3-oxo-octanoyl-ACP <=> NADP + 6-methyl-3-hydroxy-octanoyl-ACP in the cytosol. 6-methyl-3-oxo-octanoyl-ACP:NADP+ oxidoreductase (EC 1.1.1.0), encoded by MGMSR_RS01910 and MGMSR_RS16540 and MGMSR_RS07320 and MGMSR_RS20425 and MGMSR_RS12020 and MGMSR_RS20420 and MGMSR_RS07230.
- 6-methyl-3-hydroxy-octanoyl-ACP => H2O + 6-methyl-trans-oct-2-enoyl-ACP in the cytosol. 6-methyl-3-hydroxy-octanoyl-ACP hydro-lyase (EC 4.2.1.0), no gene assigned.
- NADH + H+ + 6-methyl-trans-oct-2-enoyl-ACP => NAD + 6-methyl-octanoyl-ACP in the cytosol. 6-methyl-trans-oct-2-enoyl-ACP:NAD+ oxidoreductase (A-specific) (EC 1.3.1.0), encoded by MGMSR_RS20585 and MGMSR_RS17230.
- Malonyl-acyl-carrierprotein- + 6-methyl-octanoyl-ACP => CO2 + ACP + 8-methyl-3-oxo-decanoyl-ACP in the cytosol. 6-methyl-octanoyl-ACP:malonyl-[acyl-carrier-protein] C-acyltransferase (decarboxylating) (EC 2.3.1.0), encoded by MGMSR_RS08000 and MGMSR_RS07945 and MGMSR_RS05620 and MGMSR_RS07220.
- NADPH + H+ + 8-methyl-3-oxo-decanoyl-ACP <=> NADP + 8-methyl-3-hydroxy-decanoyl-ACP in the cytosol. 8-methyl-3-oxo-decanoyl-ACP:NADP+ oxidoreductase (EC 1.1.1.0), encoded by MGMSR_RS01910 and MGMSR_RS16540 and MGMSR_RS07320 and MGMSR_RS20425 and MGMSR_RS12020 and MGMSR_RS20420 and MGMSR_RS07230.